AGORA2 Acinetobacter calcoaceticus ANC 3680: Cell wall biosynthesis
Organism: Acinetobacter calcoaceticus ANC 3680
38 reactions and 31 genes.

1. dTDP-4-amino-4,6-dideoxy-D-glucose ammonia-lyase(dTDP-3-oxo-4,6-dideoxy-D-glucose-forming) (ADDGAL)
   dTDP-4-amino-4,6-dideoxy-D-galactose <=> dTDP-3-oxo-4,6-dideoxy-D-glucose + Ammonium  (cytosol)
   Genes: F937_RS08385

2. R07384 (CDPEAS)
   CMP + 2 H+ + Plasmenylethanolamine <=> 1-Alkenyl-2-acylglycerol + CDP-ethanolamine(1-)  (cytosol)
   Genes: F937_RS06050 or mraY [WP_003653822.1]
   MetaNetX MNXR17268

3. Ethanolamine ammonia-lyase (ETHAAL), EC 4.3.1.7
   Ethanolamine => Acetaldehyde + Ammonium  (cytosol)
   Genes: F937_RS10160 or F937_RS10155 or (WP_003650458.1 or F937_RS08150)
   Rhea 15316; KEGG R00749; MetaNetX MNXR97968

4. Ethanolamine phosphorylase (ETHAP), EC 4.99.1.-
   Ethanolamine + phosphate => (2-Aminoethyl)phosphonate + Hydrogen peroxide  (cytosol)
   Genes: F937_RS01165
   MetaNetX MNXR15609

5. glucosamine-1-phosphate N-acetyltransferase (G1PACT), EC 2.3.1.157
   Acetyl-CoA + D-Glucosamine 1-phosphate => N-Acetyl-D-glucosamine 1-phosphate + CoA + H+  (cytosol)
   Genes: 1217653.3.973_5_4.peg
   MetaNetX MNXR2417

6. glutamine synthetase (uaaAgld) (GLNSP1), EC 6.3.1.2
   ATP + Ammonium + Undecaprenyl-diphospho-N-acetylmuramoyl-(N-acetylglucosamine)-L-alanyl-D-glutamyl-L-lysyl-D-alanyl-D-alanine => ADP + H+ + phosphate + Undecaprenyl-diphospho-N-acetylmuramoyl-(N-acetylglucosamine)-L-alanyl-D-glutaminyl-L-lysyl-D-alanyl-D-alanine  (cytosol)
   Genes: F937_RS08495
   MetaNetX MNXR83019

7. 3-hydroxybutyryl-CoA dehydrogenase (HBCD), EC 1.1.1.157
   3-hydroxyadipyl-CoA + NAD+ => 2 H+ + NADH + 3-Oxoadipyl-CoA  (cytosol)

8. Hexadecanoyl(palmitoyl)-glycerol-3-phosphate O-acyltransferase (HDG3PACT)
   Glycerol 3-phosphate + fa6coa,Iso-C16:0 CoA Isohexadecanoyl-CoA <=> 1-hexadecanoyl-sn-glycerol 3-phosphate + CoA  (cytosol)
   Genes: F937_RS06615
   MetaNetX MNXR80496

9. phosphoglucosamine mutase (PGAMT), EC 5.4.2.10
   D-Glucosamine 1-phosphate <=> D-Glucosamine 6-phosphate  (cytosol)
   Genes: 1217653.3.1053_3.peg
   MetaNetX MNXR4183

10. Polyglycerol-phosphate alpha-glucosyltransferase (PGPGT)
   Prenol-45n teichoic acid + 45 UDPglucose <=> 45 H+ + Prenol-45n teichoic acid-glucose substituted + 45 UDP  (cytosol)
   Genes: F937_RS00200 or F937_RS07025
   MetaNetX MNXR80491

11. Stearoyl-glycerol-3-phosphate O-acyltransferase (SGAT)
   Glycerol 3-phosphate + Stearoyl-CoA (n-C18:0CoA) => 1-octadecanoyl-sn-glycerol 3-phosphate + CoA  (cytosol)
   Genes: F937_RS06615
   MetaNetX MNXR92341

12. Tetradecanoyl-CoA(myristoyl)-glycerol-3-phosphate O-acyltransferase (TDG3PACT)
   Glycerol 3-phosphate + Tetradecanoyl-CoA (n-C14:0CoA) <=> 1-tetradecanoyl-sn-glycerol 3-phosphate + CoA  (cytosol)
   Genes: F937_RS06615
   MetaNetX MNXR28660

13. DTDP-4-Dehydrorhamnose 3, 5-Epimerase (TDPDRE), EC 5.1.3.13
   dTDP-4-dehydro-6-deoxy-alpha-D-glucose(2-) => dTDP-4-dehydro-6-deoxy-L-mannose(2-)  (cytosol)
   MetaNetX MNXR74752

14. Myristoyl-lipoteichoic acid synthesis n=24 linked glucose substituted (TECA2S140)
   Myristoyllipoteichoic acid (n=24), linked, unsubstituted + 24 UDPglucose <=> 24 H+ + Myristoyllipoteichoic acid (n=24), linked, glucose substituted + 24 UDP  (cytosol)
   Genes: F937_RS00200 or F937_RS07025
   MetaNetX MNXR80535

15. Palmitoyl-lipoteichoic acid synthesis n=24 linked glucose substituted (TECA2S160)
   Palmitoyllipoteichoic acid (n=24), linked, unsubstituted + 24 UDPglucose <=> 24 H+ + Palmitoyllipoteichoic acid (n=24), linked, glucose substituted + 24 UDP  (cytosol)
   Genes: F937_RS00200 or F937_RS07025
   MetaNetX MNXR80534

16. Stearoyl-lipoteichoic acsd synthesis n=24 linked glucose substituted (TECA2S180)
   Stearoyllipoteichoic acid (n=24), linked, unsubstituted + 24 UDPglucose <=> 24 H+ + Stearoyllipoteichoic acid (n=24), linked, glucose substituted + 24 UDP  (cytosol)
   Genes: F937_RS00200 or F937_RS07025
   MetaNetX MNXR80536

17. Anteisopentadecanoyl-lipoteichoic acid synthesis n=24 linked glucose substituted (TECA2SAI15)
   Anteisopentadecanoyllipoteichoic acid (n=24), linked, unsubstituted + 24 UDPglucose <=> Anteisopentadecanoyllipoteichoic acid (n=24), linked, glucose substituted + 24 H+ + 24 UDP  (cytosol)
   Genes: F937_RS00200 or F937_RS07025
   MetaNetX MNXR80541

18. Anteisoheptadecanoyl-lipoteichoic acid synthesis n=24 linked glucose substituted (TECA2SAI17)
   Anteisoheptadecanoyllipoteichoic acid (n=24), linked, unsubstituted + 24 UDPglucose <=> Anteisoheptadecanoyllipoteichoic acid (n=24), linked, glucose substituted + 24 H+ + 24 UDP  (cytosol)
   Genes: F937_RS07025 or F937_RS00200
   MetaNetX MNXR80538

19. Isotetradecanoyl-lipoteichoic acid synthesis n=24 linked glucose substituted (TECA2SI14)
   Isotetradecanoyllipoteichoic acid (n=24), linked, unsubstituted + 24 UDPglucose <=> 24 H+ + Isotetradecanoyllipoteichoic acid (n=24), linked, glucose substituted + 24 UDP  (cytosol)
   Genes: F937_RS07025 or F937_RS00200
   MetaNetX MNXR80539

20. Isopentadecanoyl-lipoteichoic acid synthesis n=24 linked glucose substituted (TECA2SI15)
   Isopentadecanoyllipoteichoic acid (n=24), linked, unsubstituted + 24 UDPglucose <=> 24 H+ + Isopentadecanoyllipoteichoic acid (n=24), linked, glucose substituted + 24 UDP  (cytosol)
   Genes: F937_RS00200 or F937_RS07025
   MetaNetX MNXR80540

21. Isohexadecanoyl-lipoteichoic acid synthesis n=24 linked glucose substituted (TECA2SI16)
   Isohexadecanoyllipoteichoic acid (n=24), linked, unsubstituted + 24 UDPglucose <=> 24 H+ + Isohexadecanoyllipoteichoic acid (n=24), linked, glucose substituted + 24 UDP  (cytosol)
   Genes: F937_RS07025 or F937_RS00200
   MetaNetX MNXR80542

22. Isoheptadecanoyl-lipoteichoic acid synthesis n=24 linked glucose substituted (TECA2SI17)
   Isoheptadecanoyllipoteichoic acid (n=24), linked, unsubstituted + 24 UDPglucose <=> 24 H+ + Isoheptadecanoyllipoteichoic acid (n=24), linked, glucose substituted + 24 UDP  (cytosol)
   Genes: F937_RS00200 or F937_RS07025
   MetaNetX MNXR80537

23. UDP-N-acetylenolpyruvoylglucosamine reductase (UAPGR), EC 1.1.1.158
   H+ + NADPH + UDP-N-acetyl-3-O-(1-carboxyvinyl)-D-glucosamine => NADP+ + UDP-N-acetylmuramate  (cytosol)
   Genes: F937_RS10520 or WP_005039882.1
   MetaNetX MNXR55988

24. UDP-N-acetylmuramoyl-L-alanine synthetase (UAMAS), EC 6.3.2.8
   L-alanine + ATP + UDP-N-acetylmuramate => ADP + H+ + phosphate + UDP-N-acetylmuramoyl-L-alanine  (cytosol)
   Genes: F937_RS05310 or WP_005042728.1
   MetaNetX MNXR55986

25. UDP-N-acetylmuramoyl-L-alanyl-D-glutamate synthetase (UAMAGS), EC 6.3.2.9
   ATP + D-Glutamate + UDP-N-acetylmuramoyl-L-alanine => ADP + H+ + phosphate + UDP-N-acetylmuramoyl-L-alanyl-D-glutamate  (cytosol)
   Genes: F937_RS03240
   MetaNetX MNXR5205

26. UDP-N-acetylmuramoyl-L-alanyl-D-glutamate:L-lysine ligase (AMAGLL)
   ATP + L-lysine + UDP-N-acetylmuramoyl-L-alanyl-D-glutamate <=> ADP + H+ + phosphate + UDP-N-acetylmuramoyl-L-alanyl-alpha-D-glutamyl-L-lysine  (cytosol)
   Genes: WP_005042165.1 or F937_RS16845

27. UDP-N-acetylmuramoyl-L-alanyl-D-glutamyl-meso-2,6-diaminopimelate synthetase (UAAGDS), EC 6.3.2.13
   meso-2,6-Diaminoheptanedioate + ATP + UDP-N-acetylmuramoyl-L-alanyl-D-glutamate => ADP + H+ + phosphate + UDP-N-acetylmuramoyl-L-alanyl-D-gamma-glutamyl-meso-2,6-diaminopimelate  (cytosol)
   Genes: F937_RS06040
   MetaNetX MNXR5186

28. UDP-N-acetylmuramoyl-L-alanyl-D-glutamyl-meso-2,6-diaminopimeloyl-D-alanyl-D-alanine synthetase (UGMDDS), EC 6.3.2.15
   D-Alanyl-D-alanine + ATP + UDP-N-acetylmuramoyl-L-alanyl-D-gamma-glutamyl-meso-2,6-diaminopimelate => ADP + H+ + phosphate + UDP-N-acetylmuramoyl-L-alanyl-D-glutamyl-meso-2,6-diaminopimeloyl-D-alanyl-D-alanine  (cytosol)
   MetaNetX MNXR5251

29. phospho-N-acetylmuramoyl-pentapeptide-transferase (meso-2,6-diaminopimelate) (PAPPT3), EC 2.7.8.13
   Undecaprenyl phosphate + UDP-N-acetylmuramoyl-L-alanyl-D-glutamyl-meso-2,6-diaminopimeloyl-D-alanyl-D-alanine => Undecaprenyl-diphospho-N-acetylmuramoyl-L-alanyl-D-glutamyl-meso-2,6-diaminopimeloyl-D-alanyl-D-alanine + UMP  (cytosol)
   Genes: mraY [WP_003653822.1] or F937_RS06050
   MetaNetX MNXR4101

30. UDP-N-acetylglucosamine-N-acetylmuramyl-(pentapeptide)pyrophosphoryl-undecaprenol N-acetylglucosamine transferase (UAGPT3), EC 2.4.1.227
   UDP-N-acetyl-alpha-D-glucosamine(2-) + Undecaprenyl-diphospho-N-acetylmuramoyl-L-alanyl-D-glutamyl-meso-2,6-diaminopimeloyl-D-alanyl-D-alanine => H+ + Undecaprenyl-diphospho-N-acetylmuramoyl-(N-acetylglucosamine)-L-ala-D-glu-meso-2,6-diaminopimeloyl-D-ala-D-ala + UDP  (cytosol)
   Genes: WP_003654098.1 or F937_RS05305
   MetaNetX MNXR55985

31. glutamine synthetase (uaagmda) (GLNSP3), EC 6.3.1.2
   ATP + Ammonium + Undecaprenyl-diphospho-N-acetylmuramoyl-(N-acetylglucosamine)-L-ala-D-glu-meso-2,6-diaminopimeloyl-D-ala-D-ala => ADP + H+ + phosphate + Undecaprenyl-diphospho-N-acetylmuramoyl-(N-acetylglucosamine)-L-alanyl-D-glutaminyl-meso-2,6-diaminopimeloyl-D-alanyl-D-alanine  (cytosol)
   Genes: F937_RS08495
   MetaNetX MNXR83021

32. Peptidoglycan subunit synthesis (PEPGLY)
   Peptidoglycan polymer (n-1 subunits) + H+ + Undecaprenyl-diphospho-N-acetylmuramoyl-(N-acetylglucosamine)-L-ala-D-glu-meso-2,6-diaminopimeloyl-D-ala-D-ala => Peptidoglycan polymer (n subunits) + CO2 + Undecaprenyl diphosphate  (cytosol)
   Genes: F937_RS09105 or F937_RS06065
   MetaNetX MNXR67415

33. undecaprenyl-diphosphatase (UDCPDP), EC 3.6.1.27
   H2O + Undecaprenyl diphosphate => H+ + phosphate + Undecaprenyl phosphate  (cytosol)
   Genes: WP_005037736.1 or F937_RS00915 or DY143_RS13170 [WP_005036395.1]
   MetaNetX MNXR55989

34. phospho-N-acetylmuramoyl-pentapeptide-transferase (gamma-glutamate) (PAPPT2), EC 2.7.8.13
   UDP-N-acetylmuramoyl-L-alanyl-gamma-D-glutamyl-L-lysyl-D-alanyl-D-alanine + Undecaprenyl phosphate => Undecaprenyl-diphospho-N-acetylmuramoyl-L-alanyl-gamma-D-glutamyl-L-lysyl-D-alanyl-D-alanine + UMP  (cytosol)
   Genes: mraY [WP_003653822.1] or F937_RS06050
   MetaNetX MNXR55822

35. UDP-N-acetylglucosamine-N-acetylmuramyl-(pentapeptide)pyrophosphoryl-undecaprenol N-acetylglucosamine transferase (UAGPT2), EC 2.4.1.227
   Undecaprenyl-diphospho-N-acetylmuramoyl-L-alanyl-gamma-D-glutamyl-L-lysyl-D-alanyl-D-alanine + UDP-N-acetyl-alpha-D-glucosamine(2-) => H+ + Undecaprenyl-diphospho-N-acetylmuramoyl-(N-acetylglucosamine)-L-alanyl-gamma-D-glutamyl-L-lysyl-D-alanyl-D-alanine + UDP  (cytosol)
   Genes: F937_RS05305 or WP_003654098.1
   MetaNetX MNXR55984

36. glutamine synthetase (uaaGgla) (GLNSP2), EC 6.3.1.2
   ATP + Ammonium + Undecaprenyl-diphospho-N-acetylmuramoyl-(N-acetylglucosamine)-L-alanyl-gamma-D-glutamyl-L-lysyl-D-alanyl-D-alanine => ADP + H+ + phosphate + Undecaprenyl-diphospho-N-acetylmuramoyl-(N-acetylglucosamine)-L-alanyl-D-isoglutaminyl-L-lysyl-D-alanyl-D-alanine  (cytosol)
   Genes: F937_RS08495
   MetaNetX MNXR83020

37. Undecaprenyl diphosphate synthase (UDCPDPS), EC 2.5.1.31
   Farnesyl diphosphate + 8 Isopentenyl diphosphate => 8 Diphosphate + Undecaprenyl diphosphate  (cytosol)
   Genes: F937_RS10845
   MetaNetX MNXR55990

38. URFGTT, EC 2.1.1.-
   2-Octaprenyl-6-methoxy-1,4-benzoquinone + S-Adenosyl-L-methionine => 2-Octaprenyl-3-methyl-6-methoxy-1,4-benzoquinone + S-Adenosyl-L-homocysteine + H+  (cytosol)
   Genes: 1217653.3.531_13.peg
   MetaNetX MNXR56039

Genes: F937_RS08385, WP_005042165.1, F937_RS16845, F937_RS06050, mraY, F937_RS10160, F937_RS10155, WP_003650458.1, F937_RS08150, F937_RS01165, 1217653.3.973_5_4.peg, F937_RS08495, F937_RS06615, F937_RS09105, F937_RS06065, 1217653.3.1053_3.peg, F937_RS00200, F937_RS07025, F937_RS06040, F937_RS05305, WP_003654098.1, F937_RS03240, F937_RS05310, WP_005042728.1, F937_RS10520, WP_005039882.1, WP_005037736.1, F937_RS00915, DY143_RS13170, F937_RS10845, 1217653.3.531_13.peg